Fatty Acid Metabolism in Pseudomonas putida KT2440 (part 1 of 2)
Subsystem of IJN1463EXP_duplicated (brsynth/damn_library), a genome-scale metabolic model of Pseudomonas putida KT2440. It holds 192 reactions and 13 genes.
The model file names no subsystems; reactions are grouped by the subsystem or pathway that their identifiers have in BiGG, VMH, KEGG or MetaCyc, so a group may be only a fragment of its pathway.

1. Butyrate Coenzyme A Ligase (HMR_0180_copy1)
   ATP + Coenzyme A + Decanoate (n-C10:0) => AMP + Decanoyl-CoA (n-C10:0CoA) + Diphosphate  (cytosol)
   Genes: fadD-I [PP_4549] or fadD-II [PP_4550]

2. Long-Chain-Fatty-Acid Coenzyme A Ligase (HMR_0188)
   ATP + Coenzyme A + Dodecanoate (n-C12:0) => AMP + Dodecanoyl-CoA (n-C12:0CoA) + Diphosphate  (cytosol)
   Genes: fadD-I [PP_4549] or fadD-II [PP_4550]

3. Fatty acid  CoA ligase  tetradecenoate (FACOAL141), EC 6.2.1.3
   ATP + Coenzyme A + Tetradecenoate (n-C14:1) => AMP + Diphosphate + Tetradecenoyl-CoA (n-C14:1CoA)  (cytosol)
   Genes: fadD-I [PP_4549] or fadD-II [PP_4550]

4. Acyl CoA dehydrogenase  cis tetradec 7 enoyl CoA (ACOAD24f_for)
   Flavin adenine dinucleotide oxidized + Tetradecenoyl-CoA (n-C14:1CoA) => Flavin adenine dinucleotide reduced + Trans cis tetradeca 2 7 dienoyl CoA  (cytosol)
   Genes: fadE [PP_1893]

5. 3 hydroxyacyl CoA dehydratase  3 hydroxy  7Z  tetradecenyl CoA (ECOAH27_rev)
   H2O + Trans cis tetradeca 2 7 dienoyl CoA => S 3 hydroxy 7Z tetradecenyl CoA  (cytosol)

6. 3 hydroxyacyl CoA dehydratase  3 hydroxy  7Z  tetradecenyl CoA (ECOAH27_for)
   S 3 hydroxy 7Z tetradecenyl CoA => H2O + Trans cis tetradeca 2 7 dienoyl CoA  (cytosol)
   Genes: fadB [PP_2136] or PP_2217

7. Acyl CoA dehydrogenase  cis tetradec 7 enoyl CoA (ACOAD24f_rev)
   Flavin adenine dinucleotide reduced + Trans cis tetradeca 2 7 dienoyl CoA => Flavin adenine dinucleotide oxidized + Tetradecenoyl-CoA (n-C14:1CoA)  (cytosol)

8. 3 hydroxyacyl CoA dehydrogenase  3 oxo  7Z  tetradecenyl CoA (HACD22i)
   S 3 hydroxy 7Z tetradecenyl CoA + Nicotinamide adenine dinucleotide => 3 oxo 7Z tetradecenyl CoA + H+ + Nicotinamide adenine dinucleotide - reduced  (cytosol)
   Genes: fadBA [PP_2214] or fadB [PP_2136]

9. Acetyl CoA C acyltransferase  cis dodedec 5 enoyl CoA  C121d5 (KAT22)
   3 oxo 7Z tetradecenyl CoA + Coenzyme A => Acetyl-CoA + Cis dodedec 5 enoyl CoA  (cytosol)
   Genes: pcaF-II [PP_2137] or PP_2215

10. Acyl CoA dehydrogenase  cis dodedec 5 enoyl CoA  C121d5 (ACOAD25f_for)
   Cis dodedec 5 enoyl CoA + Flavin adenine dinucleotide oxidized => Trans cis dodedeca 2 5 dienoyl CoA + Flavin adenine dinucleotide reduced  (cytosol)
   Genes: fadE [PP_1893]

11. 3 hydroxyacyl CoA dehydratase  3 hydroxy  5Z  dodedecenyl CoA (ECOAH28_rev)
   Trans cis dodedeca 2 5 dienoyl CoA + H2O => S 3 hydroxy 5Z dodedecenyl CoA  (cytosol)

12. 3 hydroxyacyl CoA dehydratase  3 hydroxy  5Z  dodedecenyl CoA (ECOAH28_for)
   S 3 hydroxy 5Z dodedecenyl CoA => Trans cis dodedeca 2 5 dienoyl CoA + H2O  (cytosol)
   Genes: fadB [PP_2136] or PP_2217

13. Acyl CoA dehydrogenase  cis dodedec 5 enoyl CoA  C121d5 (ACOAD25f_rev)
   Trans cis dodedeca 2 5 dienoyl CoA + Flavin adenine dinucleotide reduced => Cis dodedec 5 enoyl CoA + Flavin adenine dinucleotide oxidized  (cytosol)

14. 3 hydroxyacyl CoA dehydrogenase  3 oxo  5Z  dodedecenyl CoA (HACD23i)
   S 3 hydroxy 5Z dodedecenyl CoA + Nicotinamide adenine dinucleotide => 3 oxo 5Z dodedecenyl CoA + H+ + Nicotinamide adenine dinucleotide - reduced  (cytosol)
   Genes: fadBA [PP_2214] or fadB [PP_2136]

15. Acetyl CoA C acyltransferase  cis dec 3 enoyl CoA  C101d3 (KAT23)
   3 oxo 5Z dodedecenyl CoA + Coenzyme A => Acetyl-CoA + 1-decanoyl-CoA  (cytosol)
   Genes: PP_2215 or pcaF-II [PP_2137]

16. Decenyl coa cis trans isomerization  cis dec 3 enoyl CoA (23CTI1)
   1-decanoyl-CoA => Trans-Dec-2-enoyl-CoA  (cytosol)
   Genes: fadB [PP_2136]

17. Fatty acid CoA ligase  octadecenoate transport via vectoral Co A coupling (FACOAL181d11tpp)
   ATP [cytosol] + Coenzyme A [cytosol] + H+ [periplasm] + Vaccenic acid [periplasm] => AMP [cytosol] + H+ [cytosol] + Diphosphate [cytosol] + Vaccenyl coenzyme A [cytosol]
   Genes: fadD-I [PP_4549] or fadD-II [PP_4550] or PP_2213

18. Palmitoyl Coenzyme A Hydrolase (HMR_0260)
   H2O + Vaccenyl coenzyme A => Coenzyme A + H+ + Vaccenic acid  (cytosol)
   Genes: tesB [PP_4762]

19. Acyl CoA dehydrogenase  vaccenyl CoA (ACOAD22f_for)
   Flavin adenine dinucleotide oxidized + Vaccenyl coenzyme A => Flavin adenine dinucleotide reduced + Trans cis octadeca 2 11 dienoyl CoA  (cytosol)
   Genes: fadE [PP_1893]

20. 3 hydroxyacyl CoA dehydratase  3 hydroxy  11Z  octadecenyl CoA (ECOAH25_rev)
   H2O + Trans cis octadeca 2 11 dienoyl CoA => 3 hydroxy 11Z octadecenyl CoA  (cytosol)

21. 3 hydroxyacyl CoA dehydratase  3 hydroxy  11Z  octadecenyl CoA (ECOAH25_for)
   3 hydroxy 11Z octadecenyl CoA => H2O + Trans cis octadeca 2 11 dienoyl CoA  (cytosol)
   Genes: fadB [PP_2136] or PP_2217

22. Acyl CoA dehydrogenase  vaccenyl CoA (ACOAD22f_rev)
   Flavin adenine dinucleotide reduced + Trans cis octadeca 2 11 dienoyl CoA => Flavin adenine dinucleotide oxidized + Vaccenyl coenzyme A  (cytosol)

23. 3 hydroxyacyl CoA dehydrogenase  3 oxo  11Z  octadecenyl CoA (HACD20i)
   3 hydroxy 11Z octadecenyl CoA + Nicotinamide adenine dinucleotide => 3 oxo 11Z octadecenyl CoA + H+ + Nicotinamide adenine dinucleotide - reduced  (cytosol)
   Genes: fadBA [PP_2214] or fadB [PP_2136]

24. Acetyl CoA C acyltransferase  cis hexadec 9 enoyl CoA (KAT20)
   3 oxo 11Z octadecenyl CoA + Coenzyme A => Acetyl-CoA + Hexadecenoyl-CoA (n-C16:1CoA)  (cytosol)
   Genes: pcaF-II [PP_2137] or PP_2215

25. Acyl CoA dehydrogenase  cis hexadec 9 enoyl CoA (ACOAD23f_for)
   Flavin adenine dinucleotide oxidized + Hexadecenoyl-CoA (n-C16:1CoA) => Flavin adenine dinucleotide reduced + (E)-hexadec-2-enoyl-CoA  (cytosol)
   Genes: fadE [PP_1893]

26. 3 hydroxyacyl CoA dehydratase  3 hydroxy  9Z  hexadecenyl CoA (ECOAH26_rev)
   H2O + (E)-hexadec-2-enoyl-CoA => S 3 hydroxy 9Z hexadecenyl CoA  (cytosol)

27. 3 hydroxyacyl CoA dehydratase  3 hydroxy  9Z  hexadecenyl CoA (ECOAH26_for)
   S 3 hydroxy 9Z hexadecenyl CoA => H2O + (E)-hexadec-2-enoyl-CoA  (cytosol)
   Genes: fadB [PP_2136] or PP_2217

28. Acyl CoA dehydrogenase  cis hexadec 9 enoyl CoA (ACOAD23f_rev)
   Flavin adenine dinucleotide reduced + (E)-hexadec-2-enoyl-CoA => Flavin adenine dinucleotide oxidized + Hexadecenoyl-CoA (n-C16:1CoA)  (cytosol)

29. 3 hydroxyacyl CoA dehydrogenase  3 oxo  9Z  hexadecenyl CoA (HACD21i)
   S 3 hydroxy 9Z hexadecenyl CoA + Nicotinamide adenine dinucleotide => 3 oxo 9Z hexadecenyl CoA + H+ + Nicotinamide adenine dinucleotide - reduced  (cytosol)
   Genes: fadBA [PP_2214] or fadB [PP_2136]

30. Acetyl CoA C acyltransferase  cis tetradec 7 enoyl CoA (KAT21)
   3 oxo 9Z hexadecenyl CoA + Coenzyme A => Acetyl-CoA + Tetradecenoyl-CoA (n-C14:1CoA)  (cytosol)
   Genes: pcaF-II [PP_2137] or PP_2215

31. Fatty acid CoA ligase  petroselenic acid transport via vectoral Co A coupling (FACOAL181d6t2pp)
   ATP [cytosol] + Coenzyme A [cytosol] + H+ [periplasm] + Petroselaidic acid [periplasm] => AMP [cytosol] + H+ [cytosol] + Diphosphate [cytosol] + Petroselenic coenzyme A [cytosol]
   Genes: fadD-I [PP_4549] or fadD-II [PP_4550] or PP_2213

32. Acyl CoA dehydrogenase  petroselenyl CoA (ACOAD29f_for)
   Flavin adenine dinucleotide oxidized + Petroselenic coenzyme A => Flavin adenine dinucleotide reduced + Trans cis octadeca 2 6 dienoyl CoA  (cytosol)
   Genes: fadE [PP_1893]

33. 3 hydroxyacyl CoA dehydratase  3 hydroxy  6Z  octadecenyl CoA (ECOAH32_rev)
   H2O + Trans cis octadeca 2 6 dienoyl CoA => S 3 hydroxy 6Z octadecenyl CoA  (cytosol)

34. 3 hydroxyacyl CoA dehydratase  3 hydroxy  6Z  octadecenyl CoA (ECOAH32_for)
   S 3 hydroxy 6Z octadecenyl CoA => H2O + Trans cis octadeca 2 6 dienoyl CoA  (cytosol)
   Genes: fadB [PP_2136] or PP_2217

35. Acyl CoA dehydrogenase  petroselenyl CoA (ACOAD29f_rev)
   Flavin adenine dinucleotide reduced + Trans cis octadeca 2 6 dienoyl CoA => Flavin adenine dinucleotide oxidized + Petroselenic coenzyme A  (cytosol)

36. 3 hydroxyacyl CoA dehydrogenase  3 oxo  6Z  octadecenyl CoA (HACD27i)
   S 3 hydroxy 6Z octadecenyl CoA + Nicotinamide adenine dinucleotide => 3 oxo 6Z octadecenyl CoA + H+ + Nicotinamide adenine dinucleotide - reduced  (cytosol)
   Genes: fadBA [PP_2214] or fadB [PP_2136]

37. Acetyl CoA C acyltransferase  cis hexadec 4 enoyl CoA (KAT27)
   3 oxo 6Z octadecenyl CoA + Coenzyme A => Acetyl-CoA + Cis hexadec 4 enoyl CoA  (cytosol)
   Genes: pcaF-II [PP_2137] or PP_2215

38. Acyl CoA dehydrogenase  cis hexadec 4 enoyl CoA (ACOAD30f_for)
   Flavin adenine dinucleotide oxidized + Cis hexadec 4 enoyl CoA => Flavin adenine dinucleotide reduced + Trans cis hexadeca 2 4 dienoyl CoA  (cytosol)
   Genes: fadE [PP_1893]

39. 3 hydroxyacyl CoA dehydratase  3 hydroxy  4Z  hexadecenyl CoA (ECOAH33_rev)
   H2O + Trans cis hexadeca 2 4 dienoyl CoA => S 3 hydroxy 4Z hexadecenyl CoA  (cytosol)

40. 3 hydroxyacyl CoA dehydratase  3 hydroxy  4Z  hexadecenyl CoA (ECOAH33_for)
   S 3 hydroxy 4Z hexadecenyl CoA => H2O + Trans cis hexadeca 2 4 dienoyl CoA  (cytosol)
   Genes: fadB [PP_2136] or PP_2217

41. Acyl CoA dehydrogenase  cis hexadec 4 enoyl CoA (ACOAD30f_rev)
   Flavin adenine dinucleotide reduced + Trans cis hexadeca 2 4 dienoyl CoA => Flavin adenine dinucleotide oxidized + Cis hexadec 4 enoyl CoA  (cytosol)

42. 3 hydroxyacyl CoA dehydrogenase  3 oxo  4Z  hexadecenyl CoA (HACD28i)
   S 3 hydroxy 4Z hexadecenyl CoA + Nicotinamide adenine dinucleotide => 3 oxo 4Z hexadecenyl CoA + H+ + Nicotinamide adenine dinucleotide - reduced  (cytosol)
   Genes: fadBA [PP_2214] or fadB [PP_2136]

43. Acetyl CoA C acyltransferase  cis tetradec 2 enoyl CoA (KAT28)
   3 oxo 4Z hexadecenyl CoA + Coenzyme A => Acetyl-CoA + Cis tetradec 2 enoyl CoATetradecenoyl CoA n C141 2Z CoA  (cytosol)
   Genes: pcaF-II [PP_2137] or PP_2215

44. Cis trans enoyl CoA isomerase  cis tetradec 2 enoyl CoA (CTI1_for)
   Cis tetradec 2 enoyl CoATetradecenoyl CoA n C141 2Z CoA => Trans-Tetradec-2-enoyl-CoA  (cytosol)

45. Cis trans enoyl CoA isomerase  cis tetradec 2 enoyl CoA (CTI1_rev)
   Trans-Tetradec-2-enoyl-CoA => Cis tetradec 2 enoyl CoATetradecenoyl CoA n C141 2Z CoA  (cytosol)

46. Fatty acid CoA ligase  linoleic acid transport via vectoral Co A coupling (FACOAL182t2pp)
   ATP [cytosol] + Coenzyme A [cytosol] + H+ [periplasm] + Linoleic acid (all cis C18:2) n-6 [periplasm] => AMP [cytosol] + H+ [cytosol] + Linoleic coenzyme A [cytosol] + Diphosphate [cytosol]
   Genes: fadD-I [PP_4549] or fadD-II [PP_4550] or PP_2213

47. Acyl CoA dehydrogenase  linoleic coenzyme A (ACOAD31f_for)
   Flavin adenine dinucleotide oxidized + Linoleic coenzyme A => Flavin adenine dinucleotide reduced + Trans cis cis octadeca 2 9 12 trienoyl CoA  (cytosol)
   Genes: fadE [PP_1893]

48. Acyl CoA dehydrogenase  linoleic coenzyme A (ACOAD31f_rev)
   Flavin adenine dinucleotide reduced + Trans cis cis octadeca 2 9 12 trienoyl CoA => Flavin adenine dinucleotide oxidized + Linoleic coenzyme A  (cytosol)

49. Linoleoyl-CoA hydrolase (18:2(9Z,12Z)) (FACOAE1829Z12Z), EC 3.1.2.2
   H2O + Linoleic coenzyme A => Coenzyme A + H+ + Linoleic acid (all cis C18:2) n-6  (cytosol)
   Genes: tesB [PP_4762]

50. 3 hydroxyacyl CoA dehydratase  3 hydroxy  9Z 12Z  octadec dienyl CoA (ECOAH34_rev)
   H2O + Trans cis cis octadeca 2 9 12 trienoyl CoA => S 3 hydroxy 9Z 12Z octadecedienyl CoA  (cytosol)

51. 3 hydroxyacyl CoA dehydratase  3 hydroxy  9Z 12Z  octadec dienyl CoA (ECOAH34_for)
   S 3 hydroxy 9Z 12Z octadecedienyl CoA => H2O + Trans cis cis octadeca 2 9 12 trienoyl CoA  (cytosol)
   Genes: fadB [PP_2136] or PP_2217

52. 3 hydroxyacyl CoA dehydrogenase  3 oxo  9Z 12Z  octadec dienyl CoA (HACD29i)
   S 3 hydroxy 9Z 12Z octadecedienyl CoA + Nicotinamide adenine dinucleotide => 3 oxo 9Z 12Z octadec dienyl CoA + H+ + Nicotinamide adenine dinucleotide - reduced  (cytosol)
   Genes: fadBA [PP_2214] or fadB [PP_2136]

53. Acetyl CoA C acyltransferase  cis cis hexadec 7 10 dienoyl CoA (KAT29)
   3 oxo 9Z 12Z octadec dienyl CoA + Coenzyme A => Acetyl-CoA + Cis cis hexadec 7 10 dienoyl CoA  (cytosol)
   Genes: pcaF-II [PP_2137] or PP_2215

54. Acyl CoA dehydrogenase  cis cis hexadec 7 10 dienoyl CoA (ACOAD32f_for)
   Flavin adenine dinucleotide oxidized + Cis cis hexadec 7 10 dienoyl CoA => Flavin adenine dinucleotide reduced + Trans cis cis hexadeca 2 7 10 trienoyl CoA  (cytosol)
   Genes: fadE [PP_1893]

55. Acyl CoA dehydrogenase  cis cis hexadec 7 10 dienoyl CoA (ACOAD32f_rev)
   Flavin adenine dinucleotide reduced + Trans cis cis hexadeca 2 7 10 trienoyl CoA => Flavin adenine dinucleotide oxidized + Cis cis hexadec 7 10 dienoyl CoA  (cytosol)

56. 3 hydroxyacyl CoA dehydratase  3 hydroxy  7Z 10Z  hexadec dienyl CoA (ECOAH35_rev)
   H2O + Trans cis cis hexadeca 2 7 10 trienoyl CoA => 3-hydroxy-(7Z,10Z)-hexadecadienoyl-CoA  (cytosol)

57. 3 hydroxyacyl CoA dehydratase  3 hydroxy  7Z 10Z  hexadec dienyl CoA (ECOAH35_for)
   3-hydroxy-(7Z,10Z)-hexadecadienoyl-CoA => H2O + Trans cis cis hexadeca 2 7 10 trienoyl CoA  (cytosol)
   Genes: fadB [PP_2136] or PP_2217

58. 3 hydroxyacyl CoA dehydrogenase  3 oxo  7Z 10Z  hexadec dienyl CoA (HACD30i)
   3-hydroxy-(7Z,10Z)-hexadecadienoyl-CoA + Nicotinamide adenine dinucleotide => 3-oxo-(7Z,10Z)-hexadecadienoyl-CoA + H+ + Nicotinamide adenine dinucleotide - reduced  (cytosol)
   Genes: fadBA [PP_2214] or fadB [PP_2136]

59. Acetyl CoA C acyltransferase  cis cis tetradec 5 8 dienoyl CoA (KAT30)
   3-oxo-(7Z,10Z)-hexadecadienoyl-CoA + Coenzyme A => Acetyl-CoA + Cis cis tetradec 5 8 dienoyl CoA  (cytosol)
   Genes: pcaF-II [PP_2137] or PP_2215

60. Acyl CoA dehydrogenase  cis cis tetradec 5 8 dienoyl CoA (ACOAD33f_for)
   Flavin adenine dinucleotide oxidized + Cis cis tetradec 5 8 dienoyl CoA => Flavin adenine dinucleotide reduced + Trans cis cis tetradec 2 5 8 trienoyl CoA  (cytosol)
   Genes: fadE [PP_1893]

61. Acyl CoA dehydrogenase  cis cis tetradec 5 8 dienoyl CoA (ACOAD33f_rev)
   Flavin adenine dinucleotide reduced + Trans cis cis tetradec 2 5 8 trienoyl CoA => Flavin adenine dinucleotide oxidized + Cis cis tetradec 5 8 dienoyl CoA  (cytosol)

62. 3 hydroxyacyl CoA dehydratase  3 hydroxy  5Z 8Z  tetradec dienyl CoA (ECOAH36_rev)
   H2O + Trans cis cis tetradec 2 5 8 trienoyl CoA => S 3 hydroxy 5Z 8Z tetradecedienyl CoA  (cytosol)

63. 3 hydroxyacyl CoA dehydratase  3 hydroxy  5Z 8Z  tetradec dienyl CoA (ECOAH36_for)
   S 3 hydroxy 5Z 8Z tetradecedienyl CoA => H2O + Trans cis cis tetradec 2 5 8 trienoyl CoA  (cytosol)
   Genes: fadB [PP_2136] or PP_2217

64. 3 hydroxyacyl CoA dehydrogenase  3 oxo  5Z 8Z  tetradec dienyl CoA (HACD31i)
   S 3 hydroxy 5Z 8Z tetradecedienyl CoA + Nicotinamide adenine dinucleotide => 3 oxo 5Z 8Z tetradec dienyl CoA + H+ + Nicotinamide adenine dinucleotide - reduced  (cytosol)
   Genes: fadBA [PP_2214] or fadB [PP_2136]

65. Acetyl CoA C acyltransferase  cis cis dodedec 3 6 dienoyl CoA (KAT31)
   3 oxo 5Z 8Z tetradec dienyl CoA + Coenzyme A => Acetyl-CoA + Cis cis dodedec 3 6 dienoyl CoA  (cytosol)
   Genes: pcaF-II [PP_2137] or PP_2215

66. Cis trans isomerization  cis trans isomerization  3Z 6Z dodec dienoyl CoA (23CTI3)
   Cis cis dodedec 3 6 dienoyl CoA => Trans cis dodedec 2 6 dienoyl CoA  (cytosol)
   Genes: fadB [PP_2136]

67. 3 hydroxyacyl CoA dehydratase  3 hydroxy  6Z  dodedecenyl CoA (ECOAH37_rev)
   Trans cis dodedec 2 6 dienoyl CoA + H2O => S 3 hydroxy 6Z dodedecenyl CoA  (cytosol)

68. 3 hydroxyacyl CoA dehydratase  3 hydroxy  6Z  dodedecenyl CoA (ECOAH37_for)
   S 3 hydroxy 6Z dodedecenyl CoA => Trans cis dodedec 2 6 dienoyl CoA + H2O  (cytosol)
   Genes: fadB [PP_2136] or PP_2217

69. 3 hydroxyacyl CoA dehydrogenase  3 oxo  6Z  dodedecenyl CoA (HACD32i)
   S 3 hydroxy 6Z dodedecenyl CoA + Nicotinamide adenine dinucleotide => 3 oxo 6Z dodedecenyl CoA + H+ + Nicotinamide adenine dinucleotide - reduced  (cytosol)
   Genes: fadBA [PP_2214] or fadB [PP_2136]

70. Acetyl CoA C acyltransferase  4 cis decenoyl CoA (KAT32)
   3 oxo 6Z dodedecenyl CoA + Coenzyme A => Acetyl-CoA + 4 cis decenoyl CoA  (cytosol)
   Genes: pcaF-II [PP_2137] or PP_2215

71. Acyl CoA dehydrogenase  4 cis decenoyl CoA (ACOAD34f_for)
   4 cis decenoyl CoA + Flavin adenine dinucleotide oxidized => 2 trans 4 cis decadienoyl CoA + Flavin adenine dinucleotide reduced  (cytosol)
   Genes: fadE [PP_1893]

72. 2 4 dienoyl CoA reductase (24DECOAR)
   2 trans 4 cis decadienoyl CoA + H+ + Nicotinamide adenine dinucleotide phosphate - reduced => Trans-Dec-2-enoyl-CoA + Nicotinamide adenine dinucleotide phosphate  (cytosol)
   Genes: fadH [PP_2008]

73. Acyl CoA dehydrogenase  4 cis decenoyl CoA (ACOAD34f_rev)
   2 trans 4 cis decadienoyl CoA + Flavin adenine dinucleotide reduced => 4 cis decenoyl CoA + Flavin adenine dinucleotide oxidized  (cytosol)

74. 3 hydroxyacyl CoA dehydratase  3 hydroxy  4Z  decenyl CoA (ECOAH38_rev)
   2 trans 4 cis decadienoyl CoA + H2O => 3 Hydroxy 4Z decenoyl CoA  (cytosol)

75. 3 hydroxyacyl CoA dehydratase  3 hydroxy  4Z  decenyl CoA (ECOAH38_for)
   3 Hydroxy 4Z decenoyl CoA => 2 trans 4 cis decadienoyl CoA + H2O  (cytosol)
   Genes: fadB [PP_2136] or PP_2217

76. 3 hydroxyacyl CoA dehydrogenase  3 oxo  4Z  decenyl CoA (HACD33i)
   3 Hydroxy 4Z decenoyl CoA + Nicotinamide adenine dinucleotide => 3 oxo 4Z decenoyl CoA + H+ + Nicotinamide adenine dinucleotide - reduced  (cytosol)
   Genes: fadBA [PP_2214] or fadB [PP_2136]

77. Fatty acid  CoA ligase  hexanoate (FACOAL60i)
   ATP + Coenzyme A + Hexanoate (n-C6:0) => AMP + Hexanoyl-CoA (n-C6:0CoA) + Diphosphate  (cytosol)
   Genes: fadD-I [PP_4549] or fadD-II [PP_4550]

78. Fatty acid  CoA ligase  heptanoate transport via vectoral Co A coupling (FACOAL70t2pp)
   ATP [cytosol] + Coenzyme A [cytosol] + H+ [periplasm] + Heptanoate [periplasm] => AMP [cytosol] + H+ [cytosol] + Heptanoyl-COA [cytosol] + Diphosphate [cytosol]
   Genes: PP_2213 or fadD-I [PP_4549] or fadD-II [PP_4550]

79. Fatty acid CoA thioesterase  heptanoate (FACOAE70)
   H2O + Heptanoyl-COA => Coenzyme A + H+ + Heptanoate  (cytosol)
   Genes: tesB [PP_4762]

80. Acyl-CoA synthetase (7:0) (FACOAL_70_c)
   ATP + Coenzyme A + Heptanoate => AMP + Heptanoyl-COA + Diphosphate  (cytosol)
   Genes: fadD-I [PP_4549] or fadD-II [PP_4550]

81. Acyl CoA dehydrogenase  heptanoyl CoA (ACOAD10f_for)
   Flavin adenine dinucleotide oxidized + Heptanoyl-COA => Flavin adenine dinucleotide reduced + Hep 2 enoyl CoA  (cytosol)
   Genes: fadE [PP_1893]

82. 3 hydroxyacyl CoA dehydratase  3 hydroxyheptanoyl CoA (ECOAH14_for)
   H2O + Hep 2 enoyl CoA => 3 Hydroxyheptanoyl CoA  (cytosol)
   Genes: fadB [PP_2136] or PP_2217

83. 3 hydroxyacyl CoA dehydrogenase   3 oxoheptaryl CoA (HACD10i)
   3 Hydroxyheptanoyl CoA + Nicotinamide adenine dinucleotide => 3 oxoheptanoyl CoA + H+ + Nicotinamide adenine dinucleotide - reduced  (cytosol)
   Genes: fadB [PP_2136] or fadBA [PP_2214]

84. Acetyl CoA C acyltransferase  3 oxoheptaryl CoA (KAT10)
   3 oxoheptanoyl CoA + Coenzyme A => Acetyl-CoA + Pentanoyl-CoA  (cytosol)
   Genes: pcaF-II [PP_2137] or PP_2215

85. Fatty acid CoA thioesterase  pentanoate (FACOAE50)
   H2O + Pentanoyl-CoA => Coenzyme A + H+ + Pentanoate  (cytosol)
   Genes: tesB [PP_4762]

86. Fatty acid  CoA ligase  pentanoate (FACOAL50i)
   ATP + Coenzyme A + Pentanoate => AMP + Diphosphate + Pentanoyl-CoA  (cytosol)
   Genes: fadD-I [PP_4549] or fadD-II [PP_4550]

87. 3 hydroxyacyl CoA dehydratase  3 hydroxyheptanoyl CoA (ECOAH14_rev)
   3 Hydroxyheptanoyl CoA => H2O + Hep 2 enoyl CoA  (cytosol)

88. Acyl CoA dehydrogenase  heptanoyl CoA (ACOAD10f_rev)
   Flavin adenine dinucleotide reduced + Hep 2 enoyl CoA => Flavin adenine dinucleotide oxidized + Heptanoyl-COA  (cytosol)

89. Fatty acid  CoA ligase  nonanoic acid transport via vectoral Co A coupling (FACOAL90t2pp)
   ATP [cytosol] + Coenzyme A [cytosol] + H+ [periplasm] + Nonanoate [periplasm] => AMP [cytosol] + H+ [cytosol] + Nonanoyl CoA [cytosol] + Diphosphate [cytosol]
   Genes: PP_2213 or fadD-I [PP_4549] or fadD-II [PP_4550]

90. Fatty acid CoA thioesterase  nonanoate (FACOAE90)
   H2O + Nonanoyl CoA => Coenzyme A + H+ + Nonanoate  (cytosol)
   Genes: tesB [PP_4762]

91. Fatty acid  CoA ligase  nonanoic acid (FACOAL90i)
   ATP + Coenzyme A + Nonanoate => AMP + Nonanoyl CoA + Diphosphate  (cytosol)
   Genes: fadD-I [PP_4549] or fadD-II [PP_4550]

92. Acyl CoA dehydrogenase  nonanoyl CoA (ACOAD11f_for)
   Flavin adenine dinucleotide oxidized + Nonanoyl CoA => Flavin adenine dinucleotide reduced + Nona 2 enoyl CoA  (cytosol)
   Genes: fadE [PP_1893]

93. 3 hydroxyacyl CoA dehydratase  3 hydroxynonanoyl CoA (ECOAH15_for)
   H2O + Nona 2 enoyl CoA => 3 Hydroxynonanoyl CoA  (cytosol)
   Genes: PP_2217 or fadB [PP_2136]

94. 3 hydroxyacyl CoA dehydrogenase  3 oxononaryl CoA (HACD11i)
   3 Hydroxynonanoyl CoA + Nicotinamide adenine dinucleotide => 3 Oxononanoyl CoA + H+ + Nicotinamide adenine dinucleotide - reduced  (cytosol)
   Genes: fadB [PP_2136] or fadBA [PP_2214]

95. Acetyl CoA C acyltransferase  3 oxononaryl CoA (KAT11)
   3 Oxononanoyl CoA + Coenzyme A => Acetyl-CoA + Heptanoyl-COA  (cytosol)
   Genes: pcaF-II [PP_2137] or PP_2215

96. 3 hydroxyacyl CoA dehydratase  3 hydroxynonanoyl CoA (ECOAH15_rev)
   3 Hydroxynonanoyl CoA => H2O + Nona 2 enoyl CoA  (cytosol)

97. Acyl CoA dehydrogenase  nonanoyl CoA (ACOAD11f_rev)
   Flavin adenine dinucleotide reduced + Nona 2 enoyl CoA => Flavin adenine dinucleotide oxidized + Nonanoyl CoA  (cytosol)

98. Fatty acid  CoA ligase  Phenyl decanoate transport via vectoral Co A coupling (FACOALP100t2pp)
   ATP [cytosol] + Coenzyme A [cytosol] + H+ [periplasm] + 10 Phenyldecanoic acid [periplasm] => AMP [cytosol] + H+ [cytosol] + Phenyl Decanoyl CoA Phe C100CoA [cytosol] + Diphosphate [cytosol]
   Genes: fadD-I [PP_4549] or fadD-II [PP_4550] or PP_2213